Cardiolipin Biosynthesis CL(i-13:0/i-16:0/a-13:0/18:2(9Z,11Z)) (SMP0058205, PW059130)

Organism: Homo sapiens
Category: Metabolite Pathway / Disease

Summary
Cardiolipin (CL) is an important component of the inner mitochondrial membrane where it constitutes about 20% of the total lipid composition. It is essential for the optimal function of numerous enzymes that are involved in mitochondrial energy metabolism. (Wikipedia) Cardiolipin biosynthesis occurs mainly in the mitochondria, but there also exists an alternative synthesis route for CDP-diacylglycerol that takes place in the endoplasmic reticulum. This second route may supplement this pathway. All membrane-localized enzymes are coloured dark green in the image. First, dihydroxyacetone phosphate (or glycerone phosphate) from glycolysis is used by the cytosolic enzyme glycerol-3-phosphate dehydrogenase [NAD(+)] to synthesize sn-glycerol 3-phosphate. Second, the mitochondrial outer membrane enzyme glycerol-3-phosphate acyltransferase esterifies an acyl-group to the sn-1 position of sn-glycerol 3-phosphate to form 1-acyl-sn-glycerol 3-phosphate (lysophosphatidic acid or LPA). Third, the enzyme 1-acyl-sn-glycerol-3-phosphate acyltransferase converts LPA into phosphatidic acid (PA or 1,2-diacyl-sn-glycerol 3-phosphate) by esterifying an acyl-group to the sn-2 position of the glycerol backbone. PA is then transferred to the inner mitochondrial membrane to continue cardiolipin synthesis. Fourth, magnesium-dependent phosphatidate cytidylyltransferase catalyzes the conversion of PA into CDP-diacylglycerol. Fifth, CDP-diacylglycerol--glycerol-3-phosphate 3-phosphatidyltransferase synthesizes phosphatidylglycerophosphate (PGP). Sixth, phosphatidylglycerophosphatase and protein-tyrosine phosphatase dephosphorylates PGP to form phosphatidylglycerol (PG). Last, cardiolipin synthase catalyzes the synthesis of cardiolipin by transferring a phosphatidyl group from a second CDP-diacylglycerol to PG. It requires a divalent metal cation cofactor. Newly synthesized cardiolipins undergo remodeling, a process carried out by the enzyme tafazzin. A mutated tafazzin gene disrupts this post-synthetic remodeling and causes Barth syndrome (BTHS), an X-linked human disease (PMID: 16973164). BTHS patients seem to lack acyl specificity and consequently, many potential cardiolipin species can exist (PMID: 16226238).

Proteins
Phosphatidate cytidylyltransferase 2 (CDS2, O95674); Cardiolipin synthase (CRLS1, Q9UJA2); CDP-diacylglycerol--glycerol-3-phosphate 3-phosphatidyltransferase, mitochondrial (PGS1, Q32NB8); Glycerol-3-phosphate acyltransferase 1, mitochondrial (GPAM, Q9HCL2); Glycerol-3-phosphate dehydrogenase [NAD(+)], cytoplasmic (GPD1, P21695); Phosphatidylglycerophosphatase and protein-tyrosine phosphatase 1 (PTPMT1, Q8WUK0); 1-acyl-sn-glycerol-3-phosphate acyltransferase epsilon (AGPAT5, Q9NUQ2)

Metabolites
CDP-DG(a-13:0/18:2(9Z,11Z)); CDP-DG(i-13:0/i-16:0); CL(i-13:0/i-16:0/a-13:0/18:2(9Z,11Z)); Coenzyme A; Cytidine monophosphate; Cytidine triphosphate; Dihydroxyacetone phosphate; Glycerol 3-phosphate; Hydrogen Ion; Isohexadecanoyl-CoA; Isotridecanoyl-CoA; LPA(i-13:0/0:0); NAD; NADH; PA(i-13:0/i-16:0); PG(i-13:0/i-16:0); PGP(i-13:0/i-16:0); Phosphate; Pyrophosphate; Water

Reactions and transport
1. NADH + Dihydroxyacetone phosphate + Hydrogen Ion => NAD + Glycerol 3-phosphate; catalysed by Glycerol-3-phosphate dehydrogenase [NAD(+)], cytoplasmic (GPD1)
2. Isotridecanoyl-CoA + Glycerol 3-phosphate => Coenzyme A + LPA(i-13:0/0:0); catalysed by Glycerol-3-phosphate acyltransferase 1, mitochondrial (GPAM)
3. LPA(i-13:0/0:0) + Isohexadecanoyl-CoA => Coenzyme A + PA(i-13:0/i-16:0); catalysed by 1-acyl-sn-glycerol-3-phosphate acyltransferase epsilon (AGPAT5)
4. PA(i-13:0/i-16:0) + Cytidine triphosphate => CDP-DG(i-13:0/i-16:0) + Pyrophosphate; catalysed by Phosphatidate cytidylyltransferase 2 (CDS2); EC 2.7.7.41
5. CDP-DG(i-13:0/i-16:0) + Glycerol 3-phosphate => Cytidine monophosphate + PGP(i-13:0/i-16:0); catalysed by CDP-diacylglycerol--glycerol-3-phosphate 3-phosphatidyltransferase, mitochondrial (PGS1); EC 2.7.8.5
6. Water + PGP(i-13:0/i-16:0) => PG(i-13:0/i-16:0) + Phosphate; catalysed by Phosphatidylglycerophosphatase and protein-tyrosine phosphatase 1 (PTPMT1)
7. PG(i-13:0/i-16:0) + CDP-DG(a-13:0/18:2(9Z,11Z)) => CL(i-13:0/i-16:0/a-13:0/18:2(9Z,11Z)) + Cytidine monophosphate; catalysed by Cardiolipin synthase (CRLS1)

Linked pathways
Glycolysis via Dihydroxyacetone phosphate

References
PMID 16678169, PMID 21173190, PMID 22409430, PMID 18238778, PMID 16460752, PMID 24549054, PMID 7772607, PMID 14702039, PMID 17974005